Pathway: Fatty acid degradation - Mycoplasmopsis fermentans JER
KEGG pathway mfr00071
Organism: Mycoplasmopsis fermentans JER (Prokaryotes > Bacteria > Mycoplasmatota > Mycoplasmopsis)
Projected from a reference pathway through KEGG orthologs, so not all of it need apply to this organism.
Class: Metabolism > Lipid metabolism

Reactions
* Primary alcohol <=> Aldehyde. Primary alcohol + NAD+ <=> Aldehyde + NADH + H+ (R00623, EC 1.1.1.1). Catalysed by alcohol dehydrogenase, propanol-preferring: MFE_06130.
* Aldehyde <=> Fatty acid. Aldehyde + NAD+ + H2O <=> Fatty acid + NADH + H+ (R00631, EC 1.2.1.3). Catalysed by aldehyde dehydrogenase (NAD+): MFE_08180.
